Path2Models BMID000000141737: Histidine metabolism
Organism: Francisella tularensis subsp. holarctica (strain FTNF002-00 / FTA)
3 reactions and 3 genes.
The model assigns no subsystems; reactions are grouped by the KEGG pathway of their KEGG reaction, so a group may be only a fragment of its pathway. Arrows are two-way because the pipeline did not curate directions.

reaction | equation | compartment | EC | gene rule | PMID
MNXR3098_i: Imidazole acetaldehyde:NAD+ oxidoreductase | 2 H(+) + NADH(2-) + imidazole-4-acetate <=> imidazole-4-acetaldehyde + H2O + NAD(+) | intracellular | 1.2.1.3 | FTA_1064 | -
MNXR790_i: S-adenosyl-L-methionine:L-histidine N-methyltransferase | H(+) + S-adenosyl-L-homocysteine + N(pros)-methyl-L-histidine <=> L-histidine zwitterion + S-adenosyl-L-methionine | intracellular | 2.1.1.- | FTA_0938 | -
MNXR2964_i: L-histidine carboxy-lyase (histamine-forming) | H(+) + L-histidine zwitterion <=> CO(2) + histaminium | intracellular | 4.1.1.22, 4.1.1.28 | FTA_0986 | -

Genes: FTA_0986, FTA_1064, FTA_0938